Phosphatidylcholine Biosynthesis PC(18:2(9Z,12Z)/20:5(5Z,8Z,11Z,14Z,17Z)) (SMP0086958, PW087977)

Organism: Rattus norvegicus
Category: Metabolite Pathway / Metabolic
Propagated by homology from PW015337

Reactions and transport
1. PS(18:2(9Z,12Z)/20:5(5Z,8Z,11Z,14Z,17Z)) => Carbon dioxide + PE(18:2(9Z,12Z)/20:5(5Z,8Z,11Z,14Z,17Z)); catalysed by Phosphatidylserine decarboxylase proenzyme, mitochondrial (Pisd)
2. Transport: PE(18:2(9Z,12Z)/20:5(5Z,8Z,11Z,14Z,17Z)) [Endoplasmic Reticulum Membrane] => PE(18:2(9Z,12Z)/20:5(5Z,8Z,11Z,14Z,17Z)) [Mitochondrial membrane]
3. Transport: PE(18:2(9Z,12Z)/20:5(5Z,8Z,11Z,14Z,17Z)) [Mitochondrial Inner Membrane] => PE(18:2(9Z,12Z)/20:5(5Z,8Z,11Z,14Z,17Z)) [Mitochondrial membrane]
4. PE(18:2(9Z,12Z)/20:5(5Z,8Z,11Z,14Z,17Z)) + S-Adenosylmethionine => S-Adenosylhomocysteine + PE-NMe(18:2(9Z,12Z)/20:5(5Z,8Z,11Z,14Z,17Z)); catalysed by Phosphatidylethanolamine N-methyltransferase (Pemt)
5. PE-NMe(18:2(9Z,12Z)/20:5(5Z,8Z,11Z,14Z,17Z)) + S-Adenosylmethionine => S-Adenosylhomocysteine + PE-NMe2(18:2(9Z,12Z)/20:5(5Z,8Z,11Z,14Z,17Z)); catalysed by Phosphatidylethanolamine N-methyltransferase (Pemt); EC 2.1.1.71
6. PE-NMe2(18:2(9Z,12Z)/20:5(5Z,8Z,11Z,14Z,17Z)) + S-Adenosylmethionine => S-Adenosylhomocysteine + PC(18:2(9Z,12Z)/20:5(5Z,8Z,11Z,14Z,17Z)); catalysed by Phosphatidylethanolamine N-methyltransferase (Pemt); EC 2.1.1.71
7. Transport: PC(18:2(9Z,12Z)/20:5(5Z,8Z,11Z,14Z,17Z)) [Endoplasmic Reticulum Membrane] => PC(18:2(9Z,12Z)/20:5(5Z,8Z,11Z,14Z,17Z)) [Mitochondrial membrane]
8. Ethanolamine + Adenosine triphosphate => Adenosine diphosphate + Hydrogen Ion + O-Phosphoethanolamine; catalysed by Choline/ethanolamine kinase (Chka); EC 2.7.1.82
9. Cytidine triphosphate + O-Phosphoethanolamine => CDP-Ethanolamine + Pyrophosphate; catalysed by Ethanolamine-phosphate cytidylyltransferase (Pcyt2); EC 2.7.7.14
10. DG(18:2(9Z,12Z)/20:5(5Z,8Z,11Z,14Z,17Z)/0:0) + CDP-Ethanolamine => Cytidine monophosphate + PE(18:2(9Z,12Z)/20:5(5Z,8Z,11Z,14Z,17Z)); catalysed by Cholinephosphotransferase 1 (Chpt1)
11. Choline + Adenosine triphosphate => Adenosine diphosphate + Phosphorylcholine; catalysed by Choline/ethanolamine kinase (Chka)
12. Cytidine triphosphate + Phosphorylcholine => CDP-Choline + Pyrophosphate; catalysed by Choline-phosphate cytidylyltransferase (Pcyt1a); EC 2.7.7.15
13. DG(18:2(9Z,12Z)/20:5(5Z,8Z,11Z,14Z,17Z)/0:0) + CDP-Choline => Cytidine monophosphate + PC(18:2(9Z,12Z)/20:5(5Z,8Z,11Z,14Z,17Z)) + Hydrogen Ion; catalysed by Cholinephosphotransferase 1 (Chpt1)

Proteins
Phosphatidylethanolamine N-methyltransferase (Pemt, Q08388); Phosphatidylserine decarboxylase proenzyme, mitochondrial (Pisd, D3ZAW2); Choline-phosphate cytidylyltransferase A (Pcyt1a, P19836); Ethanolamine-phosphate cytidylyltransferase (Pcyt2, O88637); Choline kinase alpha (Chka, Q01134); Cholinephosphotransferase 1 (Chpt1, Q66H21)

Metabolites
Adenosine diphosphate; Adenosine triphosphate; CDP-Choline; CDP-Ethanolamine; Carbon dioxide; Choline; Cytidine monophosphate; Cytidine triphosphate; DG(18:2(9Z,12Z)/20:5(5Z,8Z,11Z,14Z,17Z)/0:0); Ethanolamine; Hydrogen Ion; O-Phosphoethanolamine; PC(18:2(9Z,12Z)/20:5(5Z,8Z,11Z,14Z,17Z)); PE(18:2(9Z,12Z)/20:5(5Z,8Z,11Z,14Z,17Z)); PE-NMe(18:2(9Z,12Z)/20:5(5Z,8Z,11Z,14Z,17Z)); PE-NMe2(18:2(9Z,12Z)/20:5(5Z,8Z,11Z,14Z,17Z)); PS(18:2(9Z,12Z)/20:5(5Z,8Z,11Z,14Z,17Z)); Phosphorylcholine; Pyrophosphate; S-Adenosylhomocysteine; S-Adenosylmethionine

Description
Phosphatidylcholines (PC) are a class of phospholipids that incorporate a phosphocholine headgroup into a diacylglycerol backbone. They are the most abundant phospholipid in eukaryotic cell membranes and has both structural and signalling roles. In eukaryotes, there exist two phosphatidylcholine biosynthesis pathways: the Kennedy pathway and the methylation pathway. The Kennedy pathway begins with the direct phosphorylation of free choline into phosphocholine followed by conversion into CDP-choline and subsequently phosphatidylcholine. It is the major synthesis route in animals. The methylation pathway involves the 3 successive methylations of phosphatidylethanolamine to form phosphatidylcholine. The first reaction of the Kennedy pathway involves the cytosol-localized enzyme choline/ethanolamine kinase catalyzing the conversion of choline into phosphocholine. Second, choline-phosphate cytidylyltransferase, localized to the endoplasmic reticulum membrane, catalyzes the conversion of phosphocholine to CDP-choline. Last, choline/ethanolaminephosphotransferase catalyzes phosphatidylcholine biosynthesis from CDP-choline. It requires either magnesium or manganese ions as cofactors. A parallel Kennedy pathway forms phosphatidylethanolamine from ethanolamine - the only difference being a different enzyme, ethanolamine-phosphate cytidylyltransferase, catalyzing the second step. Phosphatidylethanolamine is also synthesized from phosphatidylserine in the mitochondrial membrane by phosphatidylserine decarboxylase. Phosphatidylethanolamine funnels into the methylation pathway in which phosphatidylethanolamine N-methyltransferase (PEMT) then catalyzes three sequential N-methylation steps to convert phosphatidylethanolamine to phosphatidylcholine. PEMT uses S-adenosyl-L-methionine as a methyl donor.

References
PMID 10493918, PMID 15489334, PMID 22673903, PMID 2166941, PMID 8381041